One subsystem of EMBL GEMs Campylobacter jejuni isolate W1, a genome-scale metabolic model of Campylobacter jejuni isolate W1: 3 reactions.
The model file names no subsystems; reactions are grouped by the subsystem or pathway that their identifiers have in BiGG, VMH, KEGG or MetaCyc, so a group may be only a fragment of its pathway.

reaction | equation | compartment | EC | gene rule | PMID
FAO10 | ATP + 9 CoA + 7 FAD + 8 H2O + 8 NAD+ + Octadecenoate (n-C18:1) => 9 Acetyl-CoA + AMP + 7 FADH2 + 8 H+ + 8 NADH + Diphosphate | cytosol | - | - | -
FAO11 | ATP + 8 CoA + 6 FAD + 7 H2O + Hexadecenoate (n-C16:1) + 7 NAD+ => 8 Acetyl-CoA + AMP + 6 FADH2 + 7 H+ + 7 NADH + Diphosphate | cytosol | - | - | -
Fatty acid oxidation (octadecanoate) | ATP + 9 CoA + 8 FAD + 8 H2O + 8 NAD+ + Octadecanoate (n-C18:0) => 9 Acetyl-CoA + AMP + 8 FADH2 + 8 H+ + 8 NADH + Diphosphate | cytosol | - | - | -

Subsystem: Fatty Acid Metabolism